Ubiquinone and other terpenoid-quinone biosynthesis - Labrenzia sp. PHM005
KEGG pathway labp00130
Organism: Labrenzia sp. PHM005 (Prokaryotes > Bacteria > Alphaproteobacteria > Labrenzia)
Derived from the reference map by orthology, which does not show that the pathway is active here.
Class: Metabolism > Metabolism of cofactors and vitamins

Ubiquinone biosynthesis, prokaryotes, chorismate (+ polyprenyl-PP) => ubiquinol (module M00117, partly present):
1) Chorismate <=> 4-Hydroxybenzoate. Reaction R01302. No gene is listed for this step.
2) 4-Hydroxybenzoate + all-trans-Polyprenyl diphosphate => 4-Hydroxy-3-polyprenylbenzoate. all-trans-Polyprenyl diphosphate + 4-Hydroxybenzoate <=> 4-Hydroxy-3-polyprenylbenzoate + Diphosphate (R05000, EC 2.5.1.39). Catalysed by 4-hydroxybenzoate polyprenyltransferase: FJ695_26615.
3) 4-Hydroxy-3-polyprenylbenzoate => 2-Polyprenylphenol. Reaction R04985. No gene is listed for this step.
4) 2-Polyprenylphenol => 2-Polyprenyl-6-hydroxyphenol. Reaction R08768. No gene is listed for this step.
5) 2-Polyprenyl-6-hydroxyphenol => 2-Polyprenyl-6-methoxyphenol. 2-Polyprenyl-6-hydroxyphenol + S-Adenosyl-L-methionine <=> 2-Polyprenyl-6-methoxyphenol + S-Adenosyl-L-homocysteine (R08769, EC 2.1.1.222). Catalysed by 2-polyprenyl-6-hydroxyphenyl methylase / 3-demethylubiquinone-9 3-methyltransferase: ubiG (FJ695_06975).
6) 2-Polyprenyl-6-methoxyphenol => 2-Methoxy-6-all-trans-polyprenyl-1,4-benzoquinol. 2-Polyprenyl-6-methoxyphenol + Oxygen <=> 2-Methoxy-6-all-trans-polyprenyl-1,4-benzoquinol + H2O (R12658, EC 1.14.13.-). Catalysed by 2-octaprenyl-6-methoxyphenol hydroxylase: FJ695_05020, FJ695_18260.
7) 2-Methoxy-6-all-trans-polyprenyl-1,4-benzoquinol => 5-Methoxy-2-methyl-3-(all-trans-polyprenyl)benzene-1,4-diol. S-Adenosyl-L-methionine + 2-Methoxy-6-all-trans-polyprenyl-1,4-benzoquinol <=> S-Adenosyl-L-homocysteine + 5-Methoxy-2-methyl-3-(all-trans-polyprenyl)benzene-1,4-diol (R09737, EC 2.1.1.201). Catalysed by demethylmenaquinone methyltransferase / 2-methoxy-6-polyprenyl-1,4-benzoquinol methylase: ubiE (FJ695_02295).
8) 5-Methoxy-2-methyl-3-(all-trans-polyprenyl)benzene-1,4-diol => 3-Demethylubiquinol. Reaction R12067. No gene is listed for this step.
9) 3-Demethylubiquinol => Ubiquinol. S-Adenosyl-L-methionine + 3-Demethylubiquinol <=> S-Adenosyl-L-homocysteine + Ubiquinol (R12657, EC 2.1.1.64). Catalysed by 2-polyprenyl-6-hydroxyphenyl methylase / 3-demethylubiquinone-9 3-methyltransferase: ubiG.

Further reactions:
  2-Methyl-6-phytylquinol => 2,3-Dimethyl-5-phytylquinol. 2-Methyl-6-phytylquinol + S-Adenosyl-L-methionine <=> 2,3-Dimethyl-5-phytylquinol + S-Adenosyl-L-homocysteine (R07501, EC 2.1.1.295). Catalysed by MPBQ/MSBQ methyltransferase: FJ695_03590.
  6-Geranylgeranyl-2-methylbenzene-1,4-diol => 6-Geranylgeranyl-2,3-dimethylbenzene-1,4-diol. S-Adenosyl-L-methionine + 6-Geranylgeranyl-2-methylbenzene-1,4-diol <=> S-Adenosyl-L-homocysteine + 6-Geranylgeranyl-2,3-dimethylbenzene-1,4-diol (R10710, EC 2.1.1.295). Catalysed by MPBQ/MSBQ methyltransferase: FJ695_03590.
  Demethylmenaquinol => Menaquinol. Demethylmenaquinol + S-Adenosyl-L-methionine <=> Menaquinol + S-Adenosyl-L-homocysteine (R09736, EC 2.1.1.163). Catalysed by demethylmenaquinone methyltransferase / 2-methoxy-6-polyprenyl-1,4-benzoquinol methylase: ubiE.
  2-Methyl-6-solanyl-1,4-benzoquinol => Plastoquinol-9. S-Adenosyl-L-methionine + 2-Methyl-6-solanyl-1,4-benzoquinol <=> S-Adenosyl-L-homocysteine + Plastoquinol-9 (R10709, EC 2.1.1.295). Catalysed by MPBQ/MSBQ methyltransferase: FJ695_03590.
  Phylloquinone => Phylloquinol. Phylloquinone + NADH + H+ <=> Phylloquinol + NAD+ (R03816, EC 1.6.5.2). Catalysed by NAD(P)H dehydrogenase (quinone): FJ695_14545; NAD(P)H dehydrogenase (quinone): FJ695_25755, FJ695_08055.
  Menaquinone => Menaquinol. Menaquinone + H+ + NADH <=> Menaquinol + NAD+ (R02964, EC 1.6.5.2). Catalysed by NAD(P)H dehydrogenase (quinone): FJ695_14545; NAD(P)H dehydrogenase (quinone): FJ695_25755, FJ695_08055.
  3-(4-Hydroxyphenyl)pyruvate => Homogentisate. 3-(4-Hydroxyphenyl)pyruvate + Oxygen <=> Homogentisate + CO2 (R02521, EC 1.13.11.27). Catalysed by 4-hydroxyphenylpyruvate dioxygenase: hppD (FJ695_04675).
  4-Hydroxybenzoyl-CoA => 4-Hydroxybenzoate. 4-Hydroxybenzoyl-CoA + H2O <=> 4-Hydroxybenzoate + CoA (R01301, EC 3.1.2.23). Catalysed by 4-hydroxybenzoyl-CoA thioesterase: FJ695_16655.
  2-Polyprenyl-6-methoxyphenol + Oxygen <=> 2-Polyprenyl-6-methoxy-1,4-benzoquinone + H2O (R08773, EC 1.14.13.-). Catalysed by 2-octaprenyl-6-methoxyphenol hydroxylase: FJ695_05020, FJ695_18260.
  2-Polyprenyl-6-methoxy-1,4-benzoquinone + S-Adenosyl-L-methionine <=> 2-Polyprenyl-3-methyl-6-methoxy-1,4-benzoquinone + S-Adenosyl-L-homocysteine (R08774). Catalysed by demethylmenaquinone methyltransferase / 2-methoxy-6-polyprenyl-1,4-benzoquinol methylase: ubiE.
